Biosynthesis of type II polyketide products in Acinetobacter gerneri DSM 14967 = CIP 107464 = MTCC 9824
Subsystem of 1120926.3 (emmamglass/ProbioticsAndWomensHealth), a genome-scale metabolic model of Acinetobacter gerneri DSM 14967 = CIP 107464 = MTCC 9824. It holds 4 reactions and 3 genes.
The model file names no subsystems; reactions are grouped by the subsystem or pathway that their identifiers have in BiGG, VMH, KEGG or MetaCyc, so a group may be only a fragment of its pathway.
The model names genes by KEGG entries, such as sct:SCAT_p0753. These are probably homologs, not this organism's own genes.

1. R09354
   Plicamycin -> 4'-keto-mithramycin + 2 H+  (cytosol)
   Genes: ag:CAK50787

2. R09307
   (S)-Hemiketal -> (S)-4-(3'-acetyl-5'-hydroxy-4'-oxo-1',4'-dihydronapthalen-2'-yl)-3-hydroxybutanoate  (cytosol)
   Genes: sct:SCAT_p0753

3. R09308, EC 4.2.1.-
   (S)-Hemiketal -> (S)-DNPA + H2O  (cytosol)
   Genes: sct:SCAT_p0753

4. rxn04527
   (S)-DNPA + 2 H+ <-> 5-Deoxodihydrokalafungin  (cytosol)
   Genes: sdv:BN159_2506